Lactobacillus acidophilus strain ATCC 53544 (Tjmoutinho/Lactobacillus): Cysteine and methionine metabolism
Organism: Lactobacillus acidophilus
8 reactions and 10 genes.
The model file names no subsystems; reactions are grouped by the subsystem or pathway that their identifiers have in BiGG, VMH, KEGG or MetaCyc, so a group may be only a fragment of its pathway.

- H2O + 5-Methylthioadenosine <-> Adenine + 5-Methylthio-D-ribose in the cytosol. Methylthioadenosine methylthioribohydrolase (EC 3.2.2.16, 3.2.2.9), encoded by 1579__SBML_DOTQSBML_DOT__peg_._1126 and 1579__SBML_DOTQSBML_DOT__peg_._1126.
- H2O + S-Adenosyl-homocysteine <-> Adenine + S-Ribosylhomocysteine in the cytosol. S-Adenosyl-L-homocysteine homocysteinylribohydrolase (EC 3.2.2.9), encoded by 1579__SBML_DOTQSBML_DOT__peg_._1126 and 1579__SBML_DOTQSBML_DOT__peg_._1126.
- NAD + 3-Mercaptolactate <-> NADH + H+ + Mercaptopyruvate in the cytosol. 3-Mercaptolactate:NAD+ oxidoreductase (EC 1.1.1.27), encoded by 1579__SBML_DOTQSBML_DOT__peg_._1214 or 1579__SBML_DOTQSBML_DOT__peg_._1803 or 1579__SBML_DOTQSBML_DOT__peg_._584.
- Succinyl-CoA + L-Homoserine -> CoA + O-Succinyl-L-homoserine in the cytosol. Succinyl-CoA:L-homoserine O-succinyltransferase (EC 2.3.1.46), encoded by 1579__SBML_DOTQSBML_DOT__peg_._1532.
- S-Adenosyl-L-methionine + Homocysteine -> S-Adenosyl-homocysteine + L-Methionine + H+ in the cytosol. S-Adenosyl-L-methionine:L-homocysteine S-methyltransferase (EC 2.1.1.10), encoded by 1579__SBML_DOTQSBML_DOT__peg_._1302.
- H2O + ATP + L-Methionine -> Phosphate + PPi + S-Adenosyl-L-methionine + H+ in the cytosol. ATP:L-methionine S-adenosyltransferase (EC 2.5.1.6), encoded by 1579__SBML_DOTQSBML_DOT__peg_._1905.
- H2S + O-Acetyl-L-serine -> Acetate + L-Cysteine in the cytosol. O3-acetyl-L-serine:hydrogen-sulfide 2-amino-2-carboxyethyltransferase (EC 2.5.1.47, 2.5.1.65), encoded by 1579__SBML_DOTQSBML_DOT__peg_._1533.
- H2O + L-Cysteine -> NH3 + Pyruvate + H+ + H2S in the cytosol. L-Cysteine hydrogen-sulfide-lyase (deaminating; pyruvate-forming) (EC 4.1.99.1, 4.4.1.1, 4.4.1.28), encoded by 1579__SBML_DOTQSBML_DOT__peg_._1389 or 1579__SBML_DOTQSBML_DOT__peg_._1390.